Flavobacterium johnsonia johnsoniae UW101 SEED model (ModelSEED/ProjectNotebooks): Menaquinone and Phylloquinone Biosynthesis
Organism: an organism or community that the file does not name
4 reactions and 4 genes.

1. 2-succinyl-5-enolpyruvyl-6-hydroxy-3-cyclohexene-1-carboxylate (rxn11702), EC 2.2.1.9
   2-Oxoglutarate + H+ + Isochorismate → CO2 + 2-Succinyl-5-enolpyruvyl-6-hydroxy-3-cyclohexene-1-carboxylate  (cytosol)
   Genes: peg.2765

2. rxn04673, EC 2.5.1.-
   1-4-Dihydroxy-2-naphthoate + Phytyl diphosphate → CO2 + PPi + H+ + Demethylphylloquinone  (cytosol)
   Genes: peg.2769

3. rxn04674, EC 2.1.1.-
   S-Adenosyl-L-methionine + Demethylphylloquinone → S-Adenosyl-homocysteine + H+ + Vitamin K1  (cytosol)
   Genes: peg.1461

4. O-Succinylbenzoate:CoA ligase (AMP-forming) (rxn02831), EC 6.2.1.26
   ATP + CoA + H+ + Succinylbenzoate → PPi + AMP + Succinylbenzoyl-CoA  (cytosol)
   Genes: peg.4743